One subsystem of AGORA2 Escherichia coli KTE26, a genome-scale metabolic model of Escherichia coli KTE26, version 2.01: 582 reactions and 115 genes.

reaction | equation | compartment | EC | gene rule | PMID
Demand for ATP, Cytosolic | ATP + H2O -> ADP + H+ + phosphate | cytosol | - | - | -
DNA replication | -> DNA replication | cytosol | - | WEK_RS02915 and (WEK_RS06195 or WP_000918827.1 or WP_000155904.1) and WEK_RS06410 and WEK_RS09975 and WEK_RS21960 and (WP_000072065.1 or WEK_RS02925) and unknown gene and (WEK_RS23940 or WEK_RS01230 or WEK_RS23530 or WP_000290847.1) and WEK_RS01815 and WEK_RS19365 and unknown genes and WEK_RS16925 and unknown gene and (WP_001281251.1 or WEK_RS10790) and unknown gene and (WP_000059111.1 or WEK_RS02910) and WEK_RS02405 and unknown gene and WEK_RS20370 and (WEK_RS15560 or WP_001309471.1) and WEK_RS06360 and unknown gene | -
Protein biosynthesis | -> Protein biosynthesis | cytosol | - | WEK_RS05010 and WEK_RS16980 and WEK_RS21940 and WEK_RS05720 and WEK_RS05060 and WEK_RS00530 and WEK_RS03305 and WEK_RS12695 and WEK_RS17840 and WEK_RS04790 and WEK_RS05085 and WEK_RS22720 and WEK_RS05050 and WEK_RS13505 and WEK_RS05080 and WEK_RS05110 and WEK_RS05105 and WEK_RS09015 and WEK_RS01615 and WEK_RS06200 and WEK_RS05425 and WEK_RS05015 and WEK_RS13495 and (WEK_RS05120 or WEK_RS21220) and WEK_RS03310 and WEK_RS05615 and WEK_RS05040 and WEK_RS05025 and WEK_RS05070 and WEK_RS05075 and WEK_RS05045 and WEK_RS05620 and WEK_RS10025 and WEK_RS05065 and WEK_RS05055 and (WEK_RS00900 or WEK_RS07600) and WEK_RS13490 and WEK_RS05130 and WEK_RS05035 and unknown gene and WEK_RS05135 and WEK_RS05095 and WEK_RS22035 and WEK_RS05125 and WEK_RS04980 and WEK_RS05100 and WEK_RS05030 and WEK_RS05020 and WEK_RS13485 and WEK_RS05090 and WEK_RS00540 and WEK_RS03695 and unknown gene and WEK_RS22730 and WEK_RS03690 and WEK_RS08625 and WEK_RS04975 and WEK_RS12745 and unknown gene and WEK_RS17665 and WEK_RS20090 and WEK_RS19355 and WEK_RS13500 and (WEK_RS01810 or WEK_RS21215) and WEK_RS02905 and WEK_RS00270 and WEK_RS09485 and (WEK_RS05180 or WP_000004443.1) and WEK_RS01620 and WEK_RS11380 and WEK_RS00525 and WEK_RS09030 and WEK_RS01610 and WEK_RS13895 and WEK_RS05420 and unknown gene and WEK_RS05145 | -
RNA transcription | -> RNA transcription | cytosol | - | WEK_RS01605 and (WEK_RS06190 or WP_000437371.1) and (WP_000239730.1 or WEK_RS02900) and (WP_001031055.1 or WEK_RS05700) and WEK_RS10330 and WEK_RS05140 and WEK_RS06245 and WEK_RS09025 and unknown genes and WEK_RS01600 and WEK_RS09220 and unknown gene | -
Boundary reactions, cytosol, leaves the system: 4-Hydroxy-benzyl alcohol; 5-deoxyribose; 5-Methylthio-D-ribose; S-Adenosyl-4-methylthio-2-oxobutanoate; glycolaldehyde; Hydroquinone; Sodium; Biotin; 5-Deoxyadenosine; glycine betaine; KDO(2)-lipid IV(A) with laurate; [ThiS protein].
Boundary reactions, cytosol, both ways: 4,5-dihydroxy-2,3-pentanedione; Produced biomass; 5,6-Dimethylbenzimidazole; Sulfur; Thiocarboxy-[ThiS protein].
Boundary reactions, extracellular space, both ways: 1,5-Diaminopentane; 1-hydroxy S-ibuprofen; 1-hydroxy S-ibuprofen-glucuronide; 1-OH-midazolam-glucuronide; 1-OH-midazolam; 2-Dehydro-3-deoxy-D-gluconate; 2-Demethylmenaquinone 8; 2-hydroxy-atorvastatin-acid / ortho-hydroxy-atorvastatin acid; 2-hydroxy-atorvastatin-acyl-glucuronide; 2-hydroxy-atorvastatin-lactone / ortho-hydroxy-atorvastatin lactone; 2-hydroxy-atorvastatin-lactone-glucuronide; 2-hydroxy-S-ibuprofen; 2-hydroxy S-ibuprofen-glucuronide; 2-Oxobutanoate; 2-Hydroxycarbamazepine; 2-Hydroxy Carbamazepine Glucuronide; 2-Hydroxymetronidazole; 2-Hydroxymetronidazole Glucuronide; (3,4-dihydroxyphenyl)acetate; L-dopa; 3-hydroxy S-ibuprofen; 3-hydroxy S-ibuprofen-glucuronide; 3-Hydroxyphenylacetate; 3-methoxy-acetaminophen; 3-Hydroxycarbamazepine; 3-Hydroxy Carbamazepine Glucuronide; 3-Hydroxydesloratadine; 3-Hydroxydesloratadine Glucuronide; 3-Hydroxy N-Desethylamiodarone (3-Hydroxy_MDEA) (M8); 3-Hydroxy N-Desethylamiodarone Glucuronide (3-Hydroxy_MDEA_Glc) (M15); 3-Hydroxymorphinan; 3-Hydroxymorphinan O-Glucuronide; 4-Aminobutanoate; 4-Aminobenzoate; 4-Dehydroxytempol; 4-Dehydroxytempol 1-O-Glucuronide; 4-OH-midazolam-glucuronide; 4-Hydroxydiclofenac; 4-Hydroxydiclofenac Glucuronide; 4-Hydroxybenzyl Ketoprofen; 4-Hydroxybenzyl Ketoprofen Glucuronide; 4-Hydroxy Levamisole (M1); 4-Hydroxy Levamisole Glucuronide; 4-Hydroxymethamphetamine; 4-Hydroxymethamphetamine Glucuronide; 4-Hydroxypropanolol; 4-Hydroxypropranolol Glucuronide; 4-Hydroxytriazolam; 4-Hydroxy Triazolam Glucuronide; 4-Hydroxyvoriconazole; 4-Hydroxyvoriconazole Glucuronide; 4-OH-midazolam; 5-Aminosalicylic Acid (Mesalamine); 5-Fluorouracil; 5-Methyltetrahydrofolate; 5-Hydroxy-Sulfapyridine; 5-Hydroxy-Sulfapyridine-O-Glucuronide; 5-hydroxy-fluvastatin; 5-hydroxy-fluvastatin-glucuronide; 6-beta-OH-gliclazide; 6-beta-OH-gliclazide-glucuronide; 6-hydroxy-fluvastatin; 6-hydroxy-fluvastatin-glucuronide; 7-Aminoclonazepam; 7-beta-OH-gliclazide; 7-beta-OH-gliclazide-glucuronide; 7-Dehydrochenodeoxycholate; 3alpha,12alpha-Dihydroxy-7-oxo-5beta-cholanate; 7-hydroxy-Efavirenz; 7-hydroxy-Efavirenz Glucuronide; 8,14-Dihydroxyefavirenz; 8,14-Dihydroxyefavirenz Glucuronide; 8-hydroxy-Efavirenz; 8-hydroxy-Efavirenz Glucuronide; chenodeoxycholate; L-cysteate(1-); N-Hydroxylated Phenacetin; N-Hydroxylated Phenacetin Glucuronide; R-6-Hydroxywarfarin; R-6-Hydroxywarfarin Glucuronate; R-7-Hydroxywarfarin; R-7-Hydroxy Warfarin Glucuronate; R-8-Hydroxywarfarin; R-8-Hydroxywarfarin Glucuronate; S-4-Hydroxywarfarin; S-4-Hydroxywarfarin Glucuronate; S-6-Hydroxywarfarin; S-6-Hydroxywarfarin Glucuronate; Acetate; N-Acetyl-5-Aminosalicylic Acid; Acetyl 4-Aminobenzoylglycine; Acetyl 4-Aminobenzoylglycine Glucuronide; Acetoacetate; Acetaldehyde; N-acetyl-D-glucosamine; N-Acetylisoniazid; acetaminophen/ paracetamol; Acetaminophen Glucuronide; Acetaminophen glucuronide; Adenosine; Adenosylcobalamin; 2-Oxoglutarate; D-alanine; L-alanine; L-alanyl-L-aspartate; L-alanyl-L-glutamine; L-alanyl-L-glutamate; L-alanylglycine; L-alanyl-L-histidine; L-alanyl-L-leucine; L-alanyl-L-threonine; Allantoin; 4-Hydroxyalprazolam; 4-Hydroxyalprazolam Glucuronide; Alpha-Hydroxyalprazolam; Alpha-Hydroxyalprazolam Glucuronide; Desmethylalfentanil (AM14); Desmethylalfentanil Glucuronide (AM14 Glucuronide); AM1c (cyclosporine); AM1c-glucuronide (cyclosporine); N-(4-Hydroxyphenyl)Propanamide (AM5); N-(4-Hydroxyphenyl)Propanamide Glucuronide (AM5 Glucuronide); Desmethylnoralfentanil (AM6); Desmethylnoralfentanil Glucuronide (AM6 Glucuronide); Amiodarone; Carboxylamiodarone (M12); Carboxylamiodarone Glucuronide (M19); Amiodarone Glucuronide (M16); 4-Aminobenzoylglycine; 4-Aminobenzoylglycine Glucuronide; Oxidation Product Of M3 M6; Amantadine M6 Glucuronide; 7-Amino Nitrozepam; L-arabinose; Arbutin; L-arginine; L-asparagine; arsenite; arsenate; L-aspartate; atorvastatin-acid; atorvastatin-acyl-glucuronide / G2; atorvastatin-ether-glucuronide -G1; atorvastatin-lactone; atorvastatin-lactone-ether-glucuronide / G3; (Bis-(P-Hydroxyphenyl)-Pyridyl-2-Methane; Bis-(P-Hydroxy-Phenyl)-Pyridyl-2-Methane Glucuronide; BILR 355; BILR M10; BILR M12.
Boundary reactions, extracellular space, both ways: BILR M14; BILR M15; BILR M16; BILR M7; Bosentan; Bosentan Glucuronide; Biotin; Butyrate; butanesulfonate; benzoate; Benzoic Acid Glucuronide; Benzamide; calcium(2+); S-carboxy ibuprofen; S-carboxy ibuprofen glucuronide; Cob(I)alamin; Cob(II)alamin; Carbamazepine; Carbamazepine Glucuronide; Cadmium; CD6168; CD6168 Glucuronide; L-cysteinylglycine; Chloramphenicol; Chloramphenicol 3-Glucuronide; Choline; Cholate; Citrate; Chloride; Celecoxib; Carboxycelecoxib; Carboxycelecoxib Glucuronide; Celecoxib Glucuronide; Clopidogrel Carboxylic Acid; Clopidogrel Acyl-Beta-D-Glucuronide; Carbon dioxide; Co2+; L-Carnitine; cerivastatin-M1; cerivastatin-M23; cytosine; crotonobetaine; Cu2+; cerivastatin-M1-glucuronide; cerivastatin-M23-glucuronide; Cyanate; Cytidine; Clonazepam; Deaminated Amiodarone (M5); Deaminated Amiodarone Glucuronide (M14); 2-deoxyadenosine; Diclofenac; Diclofenac Acyl Glucuronide; deoxycholic acid; Deoxycytidine; Di-N-Desethylamiodarone (DDEA); Di-N-Desethylamiodarone Glucuronide Conjugate (DDEA_Glc); Desmethylastemizole; Desmethylastemozole Glucuronide; Gemcitabine; 2,2-Difluorodeoxyuridine; glycochenodeoxycholate; Deoxyguanosine; 5,6-Dihydro-5-fluorouracil; 2,3-dihydroxicinnamic acid; 3-(2,3-Dihydroxyphenyl)propanoate; Digoxin; Digoxin 16-Glucuronide; Deoxyinosine; Deleobuvir; Deleobuvir Glucuronide; Dimethylamine; Dimethyl sulfide; Dimethyl sulfoxide; 5-O-Desmethyl Donepezil; 6-O-Desmethyldonepezil; Donepezil Metabolite M11; Donepezil Metabolite M12; Donepezil Metabolite M13; Donepezil Metabolite M14; Donepezil Metabolite M9; Etravarine Dihydroxylated (M4, M5, M6); Etravarine Dihydroxylated Glucuronide; Dihydroxyvoriconazole; Dihydroxyvoriconazole Glucuronide; Dopamine; 2-deoxy-D-ribose; Deoxyuridine; Dextrorphan; Dextrorphan O-Glucuronide; Efavirenz; Efavirenz Glucuronide; Eltrombopag; Eltrombopag Glucuronide (M2); Eltrombopag M3 (Glucuronide Conjugate); Eltrombopag M4 (Glucuronide Conjugate); Estradiol c; 17beta-estradiol 3-glucosiduronic acid; Estriol c; 16-Glucuronide-estriol; Estrone cytosol; estrone 3-glucosiduronic acid; Ethanolamine; ethanesulfonate; Ethanol; Ezetimibe; Ezetimibe Glucuronide; formaldehyde; 5-Fluorocytosine; Fe2+; Fe3+; Ferrichrome; Folate; Formate; D-Fructose; D-Fructuronate; L-Fucose 1-phosphate; Fumarate; fluvastatin; fluvstatin-glucuronide; des-isopropyl-dihydro-fluvastatin-tetranor; des-isopropyl-dihydro-fluvastatin-tetranor-glucuronide; D-Glucose 6-phosphate; D-Galactose; D-Galactarate; D-Galactonate; galactitol; D-Galacturonate; D-Glucosamine; gamma-butyrobetaine; glycocholate; glucuronide-conjugate of 3-methoxy-acetaminophen; D-glucose; D-gluconate; D-glucarate(2-); D-glucuronate; L-glutamine; Galantamine; Galantamine Glucuronide; L-glutamate; Glycine; Glycyl-L-asparagine; Glycyl-L-aspartate; glycine betaine; Glycerol; Glycerol 3-phosphate; glycolate; Gly-Cys; Glycyl-L-glutamine; Glycyl-L-glutamate.
Boundary reactions, extracellular space, both ways: Glycylleucine; Glycyl-L-methionine; Glycylphenylalanine; Glycylproline; Glycyl-L-tyrosine; Gemfibrozil; Gemfibrozil 1-O-Beta-Glucuronide; Gemfibrozil M1 (4-Ring Hydroxylated Metabolite); Gemfibrozil M2 (Benzyl Alcohol Metabolite); Gemfibrozil M3 (Benzoic Acid Metabolite); M3 Glucuronide; M2 Glucuronide; M1 Glucuronide; Guanosine; glucuronide-thiomethyl-acetaminophen conjugate; proton; Hydrogen; Water; Hexadecanoate (n-C16:0); hexanesulfonate; Hg2+; L-histidine; Hesperetin; Hesperetin 3,7-Diglucuronide; Hesperetin 3-O-Glucuronide (Aglycone Of Hesperidin); Hesperetin 3-O-Sulfate; Hesperetin 3-O-Glucuronide 7-Sulfate; Hesperetin 7-O-Glucuronide (Aglycone Of Hesperidin); Hesperetin 7-O-Sulfate; Hesperetin 7-O-Glucuronide 3-Sulfate; Hypoxanthine; ibuprofen-S; ibuprofen acyl glucuronide; L-Idonate; L-isoleucine; Indomethacin; Indomethacin Glucuronide; indole-3-acetate; Indole; Inosine; Indinavir; Indanyl Glucuronide M1; Isethionic acid; Isoniazid; Isosorbide 5-Mononitrate; Isosorbide 5-Mononitrate 2-Beta-D-Glucuronide; potassium; Ketoprofen (2-(3-Benzoylphenyl)Propionic Acid); Ketoprofen Glucuronide; D-lactate; L-lactate; Lactulose; Lactose; L-leucine; Losartan-E3174/ losartan-M6; Losartan; Losartan-N1-glucuronide; Losartan-M4 (glucuronide derivative); Losartan-N2-glucuronide / Losartan-M7; L-lysine; L-malate; Maltose; Maltohexaose; maltotriose; D-Mannose; D-Mannose 6-phosphate; mannotriose (beta-1,4); Midazolam; Midazolam Glucuronide; Midazolam-Glucuronide; Melibiose; methanol; D-Methionine; L-methionine; L-methionyl-L-alanine; L-methionine-R-sulfoxide; L-Methionine Sulfoxide; magnesium; Misonidazole; Misonidazole Glucuronide; Mn2+; D-Mannitol; 3-(n-Morpholino)Propanesulfonic Acid; Menaquinone 7; Menaquinone 8; Morphine; Morphine 3-Glucuronide; Morphine 6-Glucuronide; methanesulfonate; Metronidazole; Metronidazole Beta-D-Glucuronide; Sodium; Nicotinate; Nicotinamide; Nitrosochloramphenicol; Ammonium; NMN; Nitrite; Nitrate; Nisoldipine (M5); Nisoldipine (M5) Glucuronide; Norverapamil; Norverapamil Glucuronide; Nitrazepam, Benzalin, Neozepam; O2; octadecanoate (n-C18:0); O-Desmethylepigalantamine; O-Desmethylepigalantamine Glucuronide; O-Desmethylgalantamine; O-Desmethylgalantamine Glucuronide; Etravarine Monohydroxylated (M1, M2, M3); Etravarine Monohydroxylated Glucuronide (M7); P-Hydroxyphenobarbital; Phenobarbital O-Glucuronide; Ornithine; oxalate(2-); phenylacetate; Lead; p-Cresol; L-phenylalanine; Protoheme; p-hydroxyphenylpropionic acid; 3-(3-Hydroxyphenyl)Propionate Glucuronide; Phenacetin Glucuronide; hydrogenphosphate; Pimelate; (R)-Pantothenate; Propionate; Diphosphate; Phenylpropanoate; L-proline; Probenecid; Probenecid Acyl Beta-D-Glucuronide; Prontosil; Prontosil Glucuronide; Propranolol; Propranolol Glucuronide; Paroxetine Mi; Paroxetine Mii; Paroxetine Mii Glucuronide; Paroxetine Mi Glucuronide; Putrescine; pitavastatin; pitavastatin-glucuronide; pravastatin; pravastatin glucuronide; Pyridoxamine; Pyridoxal; Pyridoxine; R406.
Boundary reactions, extracellular space, both ways: Lactam N-Glucuronide Of R406; R529; Glucuronide R529; R788 (Fostamatinib); Regorafenib; regorafenib-N-ß-glucuronide; Repaglinide; Repaglinide Acyl-Beta-D-Glucuronide; D-ribose; Riboflavin; L-Rhamnose; SKF 104557 (N-Despropyl Ropinirole); SKF 104557 Carbamyl Glucuronide; SKF 96990; SKF 96990 Glucuronide; Hydroxy Ropinirole; SKF 89124 Glucuronide; rosuvastatin; rosuvastatin-glucuronide; Salicin; Sb-611855 (Intermediate Of M3); Sb_Y (Intermediate Of M4); D-glucitol; SCH 488128; SCH 57871; SCH 57871 Glucuronide; selenate; selenite; D-serine; L-serine; Nw 1689 (N-Dealkylated Safinamide); Nw 1689 Acyl Glucuronide; Sulfathiazole; Sulfathiazole Glucuronide; Siroheme; simvastatin-acyl-glucuronide; 2-Sulfamoylacetylphenol; 2-Sulfamoylacetylphenol Glucuronide; simvastatin dihydroxy acid form; SN-38; SN38 glucuronide; sulfate; Spermidine; Sulfinpyrazone; Sulfinpyrazone Glucuronide; Sulfinpyrazone Sulfone; Sulfinpyrazone Sulfone Glucuronide; Sitagliptin; Sitagliptin M3 (Ether Glucuronide Conjugate Of A Hydroxylated Derivative); Sitagliptin M4 (N-Carbomyl Glucuronide Conjugate); Succinate; Sucrose; sulfoacetate; D-Tagaturonate; N-(2-Methyl-3-Chlorophenyl)-Anthranilic Acid; Taurine; taurocholate; taurochenodeoxycholate; Taurodeoxycholic acid; Troglitazone; Troglitazone Glucuronide; 5,6,7,8-Tetrahydrofolate; Thiamin; L-threonine; thiomethyl-sulphoxide-conjugate-acetaminophen; Thymidine; Tolfenamic Acid; Tolfenamic Acid 1A; Tolfenamic Acid 1B; Tolfenamic Acid 1X; Tolfenamic Acid 2; Tolfenamic Acid 2A; Tolfenamic Acid 3; Tolfenamic Acid 4; N-(2-Hydroxymethyl-3-Chlorophenyl)-Anthranilic Acid; N-(2-Hydroxymethyl-3-Chloro-4-Hydroxyphenyl)-Anthranilic Acid; N-(2-Formyl-3-Chlorophenyl) Anthranilic Acid; N-(2-Methyl-3- Chloro-4-Hydroxyphenyl)-Anthranilic Acid; Tolfenamic Acid M4A; N-(2-Methyl-3-Chloro-5-Hydroxyphenyl)-Anthranilic Acid; Tolfenamic Acid M5A; Tolfenamic Acid M5B; N-(2-Carboxy-3-Chlorophenyl)-Anthranilic Acid; N-(2-Methyl-3-Chloro-4-Metoxyphenyl)-Anthranilic Acid; Telmisartan; Telmisartan Glucuronide; trimethylamine; thiomethyl-conjugate-acetaminophen; Trimethylamine N-oxide; Tolcapone; Tolcapone N-Acetyl Amino Metabolite; Tolcapone N-Acetyl Amino Glucuronide; Tolcapone Amine Derivative; Tolcapone Amine Glucuronide; Tolcapone 3-Beta-D-Glucuronide; Tempol 1-O-Glucuronide And 4-O-Glucoside; Tempol 4-O-Glucoside; Tempol 4-O-Glucuronide; Tempol Hydroxylamine; Trehalose; L-tryptophan; thiomethyl-sulphoxide-acetaminophen-glucuronide; thiosulfate(2-); tetradecanoate (n-C14:0); L-tyrosine; uracil; Uridine; L-valine; Xanthine; aldehydo-D-xylose; Zinc.

Genes: WEK_RS02915, WEK_RS06195, WP_000918827.1, WP_000155904.1, WEK_RS06410, WEK_RS09975, WEK_RS21960, WP_000072065.1, WEK_RS02925, WEK_RS23940, WEK_RS01230, WEK_RS23530, WP_000290847.1, WEK_RS01815, WEK_RS19365, WEK_RS16925, WP_001281251.1, WEK_RS10790, WP_000059111.1, WEK_RS02910, WEK_RS02405, WEK_RS20370, WEK_RS15560, WP_001309471.1, WEK_RS06360, WEK_RS05010, WEK_RS16980, WEK_RS21940, WEK_RS05720, WEK_RS05060, WEK_RS00530, WEK_RS03305, WEK_RS12695, WEK_RS17840, WEK_RS04790, WEK_RS05085, WEK_RS22720, WEK_RS05050, WEK_RS13505, WEK_RS05080, WEK_RS05110, WEK_RS05105, WEK_RS09015, WEK_RS01615, WEK_RS06200, WEK_RS05425, WEK_RS05015, WEK_RS13495, WEK_RS05120, WEK_RS21220, WEK_RS03310, WEK_RS05615, WEK_RS05040, WEK_RS05025, WEK_RS05070, WEK_RS05075, WEK_RS05045, WEK_RS05620, WEK_RS10025, WEK_RS05065, WEK_RS05055, WEK_RS00900, WEK_RS07600, WEK_RS13490, WEK_RS05130, WEK_RS05035, WEK_RS05135, WEK_RS05095, WEK_RS22035, WEK_RS05125, WEK_RS04980, WEK_RS05100, WEK_RS05030, WEK_RS05020, WEK_RS13485, WEK_RS05090, WEK_RS00540, WEK_RS03695, WEK_RS22730, WEK_RS03690, WEK_RS08625, WEK_RS04975, WEK_RS12745, WEK_RS17665, WEK_RS20090, WEK_RS19355, WEK_RS13500, WEK_RS01810, WEK_RS21215, WEK_RS02905, WEK_RS00270, WEK_RS09485, WEK_RS05180, WP_000004443.1, WEK_RS01620, WEK_RS11380, WEK_RS00525, WEK_RS09030, WEK_RS01610, WEK_RS13895, WEK_RS05420, WEK_RS05145, WEK_RS01605, WEK_RS06190, WP_000437371.1, WP_000239730.1, WEK_RS02900, WP_001031055.1, WEK_RS05700, WEK_RS10330, WEK_RS05140, WEK_RS06245, WEK_RS09025, WEK_RS01600, WEK_RS09220

Subsystem: Exchange/demand reaction